Bl_obeum_A2162 (cumbof/muODE): phosphopantothenate biosynthesis I
Organism: an organism or community that the file does not name
3 reactions and 1 gene.

- ATP + Pantetheine -> H+ + ADP + Phosphopantetheine in the cytosol. ATP:pantothenate 4'-phosphotransferase (EC 2.7.1.33), encoded by NZ_DS483518_1_285.
- ATP + N-Pantothenoylcysteine -> H+ + ADP + (R)-4'-Phosphopantothenoyl-L-cysteine in the cytosol. ATP:pantothenate 4'-phosphotransferase (EC 2.7.1.33), encoded by NZ_DS483518_1_285.
- ATP + PAN -> H+ + ADP + 4-phosphopantothenate in the cytosol. ATP:pantothenate 4'-phosphotransferase (EC 2.7.1.33), encoded by NZ_DS483518_1_285.